One subsystem of AGORA2 Escherichia coli O157 H7 str LSU 61, a genome-scale metabolic model of Escherichia coli O157 H7 str LSU 61, version 2.01: 1129 reactions (part 2 of 6).

reaction | equation | compartment | EC | gene rule | PMID
2-Oxoglutarate diffusion extracellular to periplasm | 2-Oxoglutarate [extracellular space] ⇌ 2-Oxoglutarate [periplasm] | several | - | - | -
2-oxoglutarate reversible transport via symport, periplasmatic | 2-Oxoglutarate [periplasm] + H+ [periplasm] ⇌ 2-Oxoglutarate [cytosol] + H+ [cytosol] | several | - | - | -
L-alanyl-L-aspartate diffusion extracellular to periplasm | L-alanyl-L-aspartate [extracellular space] ⇌ L-alanyl-L-aspartate [periplasm] | several | - | - | -
L-alanyl-L-aspartate transport via ABC system, periplasmatic | L-alanyl-L-aspartate [periplasm] + ATP [cytosol] + H2O [cytosol] → ADP [cytosol] + L-alanyl-L-aspartate [cytosol] + H+ [cytosol] + phosphate [cytosol] | several | - | - | -
L-alanyl-L-glutamine diffusion extracellular to periplasm | L-alanyl-L-glutamine [extracellular space] ⇌ L-alanyl-L-glutamine [periplasm] | several | - | - | -
L-alanyl-L-glutamine transport via ABC system, periplasmatic | L-alanyl-L-glutamine [periplasm] + ATP [cytosol] + H2O [cytosol] → ADP [cytosol] + L-alanyl-L-glutamine [cytosol] + H+ [cytosol] + phosphate [cytosol] | several | - | - | -
L-alanyl-L-glutamate diffusion extracellular to periplasm | L-alanyl-L-glutamate [extracellular space] ⇌ L-alanyl-L-glutamate [periplasm] | several | - | - | -
L-alanyl-L-glutamate transport via ABC system, periplasmatic | L-alanyl-L-glutamate [periplasm] + ATP [cytosol] + H2O [cytosol] → ADP [cytosol] + L-alanyl-L-glutamate [cytosol] + H+ [cytosol] + phosphate [cytosol] | several | - | - | -
L-alanylglycine diffusion extracellular to periplasm | L-alanylglycine [extracellular space] ⇌ L-alanylglycine [periplasm] | several | - | - | -
L-alanylglycine transport via ABC system, periplasmatic | L-alanylglycine [periplasm] + ATP [cytosol] + H2O [cytosol] → ADP [cytosol] + L-alanylglycine [cytosol] + H+ [cytosol] + phosphate [cytosol] | several | - | - | -
L-alanyl-L-histidine diffusion extracellular to periplasm | L-alanyl-L-histidine [extracellular space] ⇌ L-alanyl-L-histidine [periplasm] | several | - | - | -
L-alanyl-L-histidine transport via ABC system, periplasmatic | L-alanyl-L-histidine [periplasm] + ATP [cytosol] + H2O [cytosol] → ADP [cytosol] + L-alanyl-L-histidine [cytosol] + H+ [cytosol] + phosphate [cytosol] | several | - | - | -
L-alanyl-L-leucine diffusion extracellular to periplasm | L-alanyl-L-leucine [extracellular space] ⇌ L-alanyl-L-leucine [periplasm] | several | - | - | -
L-alanyl-L-leucine transport via ABC system, periplasmatic | L-alanyl-L-leucine [periplasm] + ATP [cytosol] + H2O [cytosol] → ADP [cytosol] + L-alanyl-L-leucine [cytosol] + H+ [cytosol] + phosphate [cytosol] | several | - | - | -
L-alanyl-L-threonine diffusion extracellular to periplasm | L-alanyl-L-threonine [extracellular space] ⇌ L-alanyl-L-threonine [periplasm] | several | - | - | -
L-alanyl-L-threonine transport via ABC system, periplasmatic | L-alanyl-L-threonine [periplasm] + ATP [cytosol] + H2O [cytosol] → ADP [cytosol] + L-alanyl-L-threonine [cytosol] + H+ [cytosol] + phosphate [cytosol] | several | - | - | -
D-alanine diffusion extracellular to periplasm | D-alanine [extracellular space] ⇌ D-alanine [periplasm] | several | - | - | -
D-Alanine Transport via Proton Symport, periplasmatic | D-alanine [periplasm] + H+ [periplasm] ⇌ D-alanine [cytosol] + H+ [cytosol] | several | - | - | -
L-alanine diffusion extracellular to periplasm | L-alanine [extracellular space] ⇌ L-alanine [periplasm] | several | - | - | -
Transport of Alanine via Pat4, periplasmatic | L-alanine [periplasm] ⇌ L-alanine [cytosol] | several | - | - | -
L-alanine transport in via proton symport, periplasmatic | L-alanine [periplasm] + H+ [periplasm] → L-alanine [cytosol] + H+ [cytosol] | several | - | - | -
4-Hydroxyalprazolam Glucuronide diffusion extracellular to periplasm | 4-Hydroxyalprazolam Glucuronide [extracellular space] ⇌ 4-Hydroxyalprazolam Glucuronide [periplasm] | several | - | - | -
Glucuronate transport in via proton symport 4-Hydroxyalprazolam Glucuronide, periplasmatic | 4-Hydroxyalprazolam Glucuronide [periplasm] + H+ [periplasm] → 4-Hydroxyalprazolam Glucuronide [cytosol] + H+ [cytosol] | several | - | - | -
beta-glucuronidase reaction product export 4-Hydroxyalprazolam, periplasmatic | 4-Hydroxyalprazolam [cytosol] → 4-Hydroxyalprazolam [periplasm] | several | - | - | -
4-Hydroxyalprazolam diffusion extracellular to periplasm | 4-Hydroxyalprazolam [extracellular space] ⇌ 4-Hydroxyalprazolam [periplasm] | several | - | - | -
Alpha-Hydroxyalprazolam Glucuronide diffusion extracellular to periplasm | Alpha-Hydroxyalprazolam Glucuronide [extracellular space] ⇌ Alpha-Hydroxyalprazolam Glucuronide [periplasm] | several | - | - | -
Glucuronate transport in via proton symport Alpha-Hydroxyalprazolam Glucuronide, periplasmatic | Alpha-Hydroxyalprazolam Glucuronide [periplasm] + H+ [periplasm] → Alpha-Hydroxyalprazolam Glucuronide [cytosol] + H+ [cytosol] | several | - | - | -
beta-glucuronidase reaction product export Alpha-Hydroxyalprazolam, periplasmatic | Alpha-Hydroxyalprazolam [cytosol] → Alpha-Hydroxyalprazolam [periplasm] | several | - | - | -
Alpha-Hydroxyalprazolam diffusion extracellular to periplasm | Alpha-Hydroxyalprazolam [extracellular space] ⇌ Alpha-Hydroxyalprazolam [periplasm] | several | - | - | -
Desmethylalfentanil Glucuronide (AM14 Glucuronide) diffusion extracellular to periplasm | Desmethylalfentanil Glucuronide (AM14 Glucuronide) [extracellular space] ⇌ Desmethylalfentanil Glucuronide (AM14 Glucuronide) [periplasm] | several | - | - | -
Glucuronate transport in via proton symport Desmethylalfentanil Glucuronide (AM14 Glucuronide), periplasmatic | Desmethylalfentanil Glucuronide (AM14 Glucuronide) [periplasm] + H+ [periplasm] → Desmethylalfentanil Glucuronide (AM14 Glucuronide) [cytosol] + H+ [cytosol] | several | - | - | -
beta-glucuronidase reaction product export Desmethylalfentanil (AM14), periplasmatic | Desmethylalfentanil (AM14) [cytosol] → Desmethylalfentanil (AM14) [periplasm] | several | - | - | -
Desmethylalfentanil (AM14) diffusion extracellular to periplasm | Desmethylalfentanil (AM14) [extracellular space] ⇌ Desmethylalfentanil (AM14) [periplasm] | several | - | - | -
beta-glucuronidase reaction product export AM1c (cyclosporine), periplasmatic | AM1c (cyclosporine) [cytosol] → AM1c (cyclosporine) [periplasm] | several | - | - | -
AM1c (cyclosporine) diffusion extracellular to periplasm | AM1c (cyclosporine) [extracellular space] ⇌ AM1c (cyclosporine) [periplasm] | several | - | - | -
AM1c-glucuronide (cyclosporine) diffusion extracellular to periplasm | AM1c-glucuronide (cyclosporine) [extracellular space] ⇌ AM1c-glucuronide (cyclosporine) [periplasm] | several | - | - | -
Glucuronate transport in via proton symport AM1c-glucuronide (cyclosporine), periplasmatic | AM1c-glucuronide (cyclosporine) [periplasm] + H+ [periplasm] → AM1c-glucuronide (cyclosporine) [cytosol] + H+ [cytosol] | several | - | - | -
N-(4-Hydroxyphenyl)Propanamide Glucuronide (AM5 Glucuronide) diffusion extracellular to periplasm | N-(4-Hydroxyphenyl)Propanamide Glucuronide (AM5 Glucuronide) [extracellular space] ⇌ N-(4-Hydroxyphenyl)Propanamide Glucuronide (AM5 Glucuronide) [periplasm] | several | - | - | -
Glucuronate transport in via proton symport N-(4-Hydroxyphenyl)Propanamide Glucuronide (AM5 Glucuronide), periplasmatic | N-(4-Hydroxyphenyl)Propanamide Glucuronide (AM5 Glucuronide) [periplasm] + H+ [periplasm] → N-(4-Hydroxyphenyl)Propanamide Glucuronide (AM5 Glucuronide) [cytosol] + H+ [cytosol] | several | - | - | -
beta-glucuronidase reaction product export N-(4-Hydroxyphenyl)Propanamide (AM5), periplasmatic | N-(4-Hydroxyphenyl)Propanamide (AM5) [cytosol] → N-(4-Hydroxyphenyl)Propanamide (AM5) [periplasm] | several | - | - | -
N-(4-Hydroxyphenyl)Propanamide (AM5) diffusion extracellular to periplasm | N-(4-Hydroxyphenyl)Propanamide (AM5) [extracellular space] ⇌ N-(4-Hydroxyphenyl)Propanamide (AM5) [periplasm] | several | - | - | -
Desmethylnoralfentanil Glucuronide (AM6 Glucuronide) diffusion extracellular to periplasm | Desmethylnoralfentanil Glucuronide (AM6 Glucuronide) [extracellular space] ⇌ Desmethylnoralfentanil Glucuronide (AM6 Glucuronide) [periplasm] | several | - | - | -
Glucuronate transport in via proton symport Desmethylnoralfentanil Glucuronide (AM6 Glucuronide), periplasmatic | Desmethylnoralfentanil Glucuronide (AM6 Glucuronide) [periplasm] + H+ [periplasm] → Desmethylnoralfentanil Glucuronide (AM6 Glucuronide) [cytosol] + H+ [cytosol] | several | - | - | -
beta-glucuronidase reaction product export Desmethylnoralfentanil (AM6), periplasmatic | Desmethylnoralfentanil (AM6) [cytosol] → Desmethylnoralfentanil (AM6) [periplasm] | several | - | - | -
Desmethylnoralfentanil (AM6) diffusion extracellular to periplasm | Desmethylnoralfentanil (AM6) [extracellular space] ⇌ Desmethylnoralfentanil (AM6) [periplasm] | several | - | - | -
Carboxylamiodarone Glucuronide (M19) diffusion extracellular to periplasm | Carboxylamiodarone Glucuronide (M19) [extracellular space] ⇌ Carboxylamiodarone Glucuronide (M19) [periplasm] | several | - | - | -
Glucuronate transport in via proton symport Carboxylamiodarone Glucuronide (M19), periplasmatic | Carboxylamiodarone Glucuronide (M19) [periplasm] + H+ [periplasm] → Carboxylamiodarone Glucuronide (M19) [cytosol] + H+ [cytosol] | several | - | - | -
beta-glucuronidase reaction product export Carboxylamiodarone (M12), periplasmatic | Carboxylamiodarone (M12) [cytosol] → Carboxylamiodarone (M12) [periplasm] | several | - | - | -
Carboxylamiodarone (M12) diffusion extracellular to periplasm | Carboxylamiodarone (M12) [extracellular space] ⇌ Carboxylamiodarone (M12) [periplasm] | several | - | - | -
Amiodarone Glucuronide (M16) diffusion extracellular to periplasm | Amiodarone Glucuronide (M16) [extracellular space] ⇌ Amiodarone Glucuronide (M16) [periplasm] | several | - | - | -
Glucuronate transport in via proton symport Amiodarone Glucuronide (M16), periplasmatic | Amiodarone Glucuronide (M16) [periplasm] + H+ [periplasm] → Amiodarone Glucuronide (M16) [cytosol] + H+ [cytosol] | several | - | - | -
beta-glucuronidase reaction product export Amiodarone, periplasmatic | Amiodarone [cytosol] → Amiodarone [periplasm] | several | - | - | -
Amiodarone diffusion extracellular to periplasm | Amiodarone [extracellular space] ⇌ Amiodarone [periplasm] | several | - | - | -
Amantadine M6 Glucuronide diffusion extracellular to periplasm | Amantadine M6 Glucuronide [extracellular space] ⇌ Amantadine M6 Glucuronide [periplasm] | several | - | - | -
Glucuronate transport in via proton symport Amantadine M6 Glucuronide, periplasmatic | Amantadine M6 Glucuronide [periplasm] + H+ [periplasm] → Amantadine M6 Glucuronide [cytosol] + H+ [cytosol] | several | - | - | -
beta-glucuronidase reaction product export Oxidation Product Of M3 M6, periplasmatic | Oxidation Product Of M3 M6 [cytosol] → Oxidation Product Of M3 M6 [periplasm] | several | - | - | -
Oxidation Product Of M3 M6 diffusion extracellular to periplasm | Oxidation Product Of M3 M6 [extracellular space] ⇌ Oxidation Product Of M3 M6 [periplasm] | several | - | - | -
4-Aminobenzoylglycine Glucuronide diffusion extracellular to periplasm | 4-Aminobenzoylglycine Glucuronide [extracellular space] ⇌ 4-Aminobenzoylglycine Glucuronide [periplasm] | several | - | - | -
Glucuronate transport in via proton symport 4-Aminobenzoylglycine Glucuronide, periplasmatic | 4-Aminobenzoylglycine Glucuronide [periplasm] + H+ [periplasm] → 4-Aminobenzoylglycine Glucuronide [cytosol] + H+ [cytosol] | several | - | - | -
beta-glucuronidase reaction product export 4-Aminobenzoylglycine, periplasmatic | 4-Aminobenzoylglycine [cytosol] → 4-Aminobenzoylglycine [periplasm] | several | - | - | -
4-Aminobenzoylglycine diffusion extracellular to periplasm | 4-Aminobenzoylglycine [extracellular space] ⇌ 4-Aminobenzoylglycine [periplasm] | several | - | - | -
7-Amino Nitrozepam diffusion extracellular to periplasm | 7-Amino Nitrozepam [extracellular space] ⇌ 7-Amino Nitrozepam [periplasm] | several | - | - | -
L-arabinose diffusion extracellular to periplasm | L-arabinose [extracellular space] ⇌ L-arabinose [periplasm] | several | - | - | -
L-arabinose transport via ABC system, periplasmatic | L-arabinose [periplasm] + ATP [cytosol] + H2O [cytosol] → ADP [cytosol] + L-arabinose [cytosol] + H+ [cytosol] + phosphate [cytosol] | several | 3.6.3.17 | - | -
Arbutin diffusion extracellular to periplasm | Arbutin [extracellular space] ⇌ Arbutin [periplasm] | several | - | - | -
arbutin transport via PEP:Pyr PTS, periplasmatic | Arbutin [periplasm] + Phosphoenolpyruvate [cytosol] → Arbutin 6-phosphate [cytosol] + Pyruvate [cytosol] | several | - | - | -
L-arginine diffusion extracellular to periplasm | L-arginine [extracellular space] ⇌ L-arginine [periplasm] | several | - | - | -
Y+Lat2 Utilized Transport, periplasmatic | L-arginine [periplasm] + Ornithine [cytosol] ⇌ L-arginine [cytosol] + Ornithine [periplasm] | several | - | - | -
ornithine transport via ABC system, periplasmatic | ATP [cytosol] + H2O [cytosol] + Ornithine [periplasm] → ADP [cytosol] + H+ [cytosol] + Ornithine [cytosol] + phosphate [cytosol] | several | 3.6.3.21 | - | -
putrescine/ornithine antiporter, periplasmatic | Ornithine [cytosol] + Putrescine [periplasm] ⇌ Ornithine [periplasm] + Putrescine [cytosol] | several | - | - | -
Ornithine diffusion extracellular to periplasm | Ornithine [extracellular space] ⇌ Ornithine [periplasm] | several | - | - | -
putrescine excretion (cytosol to extracellular), periplasmatic | Putrescine [cytosol] → Putrescine [periplasm] | several | - | - | -
Putrescine-ABC transport, periplasmatic | ATP [cytosol] + H2O [cytosol] + Putrescine [periplasm] → ADP [cytosol] + H+ [cytosol] + phosphate [cytosol] + Putrescine [cytosol] | several | 3.6.3.31 | - | -
putrescine transport in via proton symport, periplasmatic | H+ [periplasm] + Putrescine [periplasm] → H+ [cytosol] + Putrescine [cytosol] | several | - | - | -
Putrescine diffusion extracellular to periplasm | Putrescine [extracellular space] ⇌ Putrescine [periplasm] | several | - | - | -
L-asparagine diffusion extracellular to periplasm | L-asparagine [extracellular space] ⇌ L-asparagine [periplasm] | several | - | - | -
L-asparagine reversible transport via proton symport, periplasmatic | L-asparagine [periplasm] + H+ [periplasm] ⇌ L-asparagine [cytosol] + H+ [cytosol] | several | - | - | -
arsenite diffusion extracellular to periplasm | arsenite [extracellular space] ⇌ arsenite [periplasm] | several | - | - | -
arsenite transport via diffusion, periplasmatic | arsenite [periplasm] ⇌ arsenite [cytosol] | several | - | - | -
arsenate diffusion extracellular to periplasm | arsenate [extracellular space] ⇌ arsenate [periplasm] | several | - | - | -
Arsenate transport via permease, periplasmatic | arsenate [periplasm] ⇌ arsenate [cytosol] | several | - | - | -
L-aspartate diffusion extracellular to periplasm | L-aspartate [extracellular space] ⇌ L-aspartate [periplasm] | several | - | - | -
L-aspartate transport via ABC system, periplasmatic | L-aspartate [periplasm] + ATP [cytosol] + H2O [cytosol] → ADP [cytosol] + L-aspartate [cytosol] + H+ [cytosol] + phosphate [cytosol] | several | 3.6.3.21 | - | -
Aspartate transport via proton symport (2 H) irreversible, periplasmatic | L-aspartate [periplasm] + 2 H+ [periplasm] → L-aspartate [cytosol] + 2 H+ [cytosol] | several | - | - | -
L-asparate transport via proton symport (3 H), periplasmatic | L-aspartate [periplasm] + 3 H+ [periplasm] → L-aspartate [cytosol] + 3 H+ [cytosol] | several | - | - | -
beta-glucuronidase reaction product export atorvastatin-acid, periplasmatic | atorvastatin-acid [cytosol] → atorvastatin-acid [periplasm] | several | - | - | -
atorvastatin-acid diffusion extracellular to periplasm | atorvastatin-acid [extracellular space] ⇌ atorvastatin-acid [periplasm] | several | - | - | -
atorvastatin-acyl-glucuronide / G2 diffusion extracellular to periplasm | atorvastatin-acyl-glucuronide / G2 [extracellular space] ⇌ atorvastatin-acyl-glucuronide / G2 [periplasm] | several | - | - | -
Glucuronate transport in via proton symport atorvastatin-acyl-glucuronide / G2, periplasmatic | atorvastatin-acyl-glucuronide / G2 [periplasm] + H+ [periplasm] → atorvastatin-acyl-glucuronide / G2 [cytosol] + H+ [cytosol] | several | - | - | -
atorvastatin-ether-glucuronide -G1 diffusion extracellular to periplasm | atorvastatin-ether-glucuronide -G1 [extracellular space] ⇌ atorvastatin-ether-glucuronide -G1 [periplasm] | several | - | - | -
Glucuronate transport in via proton symport atorvastatin-ether-glucuronide -G1, periplasmatic | atorvastatin-ether-glucuronide -G1 [periplasm] + H+ [periplasm] → atorvastatin-ether-glucuronide -G1 [cytosol] + H+ [cytosol] | several | - | - | -
atorvastatin-lactone-ether-glucuronide / G3 diffusion extracellular to periplasm | atorvastatin-lactone-ether-glucuronide / G3 [extracellular space] ⇌ atorvastatin-lactone-ether-glucuronide / G3 [periplasm] | several | - | - | -
Glucuronate transport in via proton symport atorvastatin-lactone-ether-glucuronide / G3, periplasmatic | atorvastatin-lactone-ether-glucuronide / G3 [periplasm] + H+ [periplasm] → atorvastatin-lactone-ether-glucuronide / G3 [cytosol] + H+ [cytosol] | several | - | - | -
beta-glucuronidase reaction product export atorvastatin-lactone, periplasmatic | atorvastatin-lactone [cytosol] → atorvastatin-lactone [periplasm] | several | - | - | -
atorvastatin-lactone diffusion extracellular to periplasm | atorvastatin-lactone [extracellular space] ⇌ atorvastatin-lactone [periplasm] | several | - | - | -
Bis-(P-Hydroxy-Phenyl)-Pyridyl-2-Methane Glucuronide diffusion extracellular to periplasm | Bis-(P-Hydroxy-Phenyl)-Pyridyl-2-Methane Glucuronide [extracellular space] ⇌ Bis-(P-Hydroxy-Phenyl)-Pyridyl-2-Methane Glucuronide [periplasm] | several | - | - | -
Glucuronate transport in via proton symport Bis-(P-Hydroxy-Phenyl)-Pyridyl-2-Methane Glucuronide, periplasmatic | Bis-(P-Hydroxy-Phenyl)-Pyridyl-2-Methane Glucuronide [periplasm] + H+ [periplasm] → Bis-(P-Hydroxy-Phenyl)-Pyridyl-2-Methane Glucuronide [cytosol] + H+ [cytosol] | several | - | - | -
beta-glucuronidase reaction product export (Bis-(P-Hydroxyphenyl)-Pyridyl-2-Methane, periplasmatic | (Bis-(P-Hydroxyphenyl)-Pyridyl-2-Methane [cytosol] → (Bis-(P-Hydroxyphenyl)-Pyridyl-2-Methane [periplasm] | several | - | - | -
(Bis-(P-Hydroxyphenyl)-Pyridyl-2-Methane diffusion extracellular to periplasm | (Bis-(P-Hydroxyphenyl)-Pyridyl-2-Methane [extracellular space] ⇌ (Bis-(P-Hydroxyphenyl)-Pyridyl-2-Methane [periplasm] | several | - | - | -
beta-glucuronidase reaction product export BILR 355, periplasmatic | BILR 355 [cytosol] → BILR 355 [periplasm] | several | - | - | -
BILR 355 diffusion extracellular to periplasm | BILR 355 [extracellular space] ⇌ BILR 355 [periplasm] | several | - | - | -
BILR M10 diffusion extracellular to periplasm | BILR M10 [extracellular space] ⇌ BILR M10 [periplasm] | several | - | - | -
Glucuronate transport in via proton symport BILR M10, periplasmatic | BILR M10 [periplasm] + H+ [periplasm] → BILR M10 [cytosol] + H+ [cytosol] | several | - | - | -
BILR M12 diffusion extracellular to periplasm | BILR M12 [extracellular space] ⇌ BILR M12 [periplasm] | several | - | - | -
Glucuronate transport in via proton symport BILR M12, periplasmatic | BILR M12 [periplasm] + H+ [periplasm] → BILR M12 [cytosol] + H+ [cytosol] | several | - | - | -
beta-glucuronidase reaction product export BILR M14, periplasmatic | BILR M14 [cytosol] → BILR M14 [periplasm] | several | - | - | -
BILR M14 diffusion extracellular to periplasm | BILR M14 [extracellular space] ⇌ BILR M14 [periplasm] | several | - | - | -
BILR M15 diffusion extracellular to periplasm | BILR M15 [extracellular space] ⇌ BILR M15 [periplasm] | several | - | - | -
Glucuronate transport in via proton symport BILR M15, periplasmatic | BILR M15 [periplasm] + H+ [periplasm] → BILR M15 [cytosol] + H+ [cytosol] | several | - | - | -
BILR M16 diffusion extracellular to periplasm | BILR M16 [extracellular space] ⇌ BILR M16 [periplasm] | several | - | - | -
Glucuronate transport in via proton symport BILR M16, periplasmatic | BILR M16 [periplasm] + H+ [periplasm] → BILR M16 [cytosol] + H+ [cytosol] | several | - | - | -
beta-glucuronidase reaction product export BILR M7, periplasmatic | BILR M7 [cytosol] → BILR M7 [periplasm] | several | - | - | -
BILR M7 diffusion extracellular to periplasm | BILR M7 [extracellular space] ⇌ BILR M7 [periplasm] | several | - | - | -
Bosentan Glucuronide diffusion extracellular to periplasm | Bosentan Glucuronide [extracellular space] ⇌ Bosentan Glucuronide [periplasm] | several | - | - | -
Glucuronate transport in via proton symport Bosentan Glucuronide, periplasmatic | Bosentan Glucuronide [periplasm] + H+ [periplasm] → Bosentan Glucuronide [cytosol] + H+ [cytosol] | several | - | - | -
beta-glucuronidase reaction product export Bosentan, periplasmatic | Bosentan [cytosol] → Bosentan [periplasm] | several | - | - | -
Bosentan diffusion extracellular to periplasm | Bosentan [extracellular space] ⇌ Bosentan [periplasm] | several | - | - | -
Biotin diffusion extracellular to periplasm | Biotin [extracellular space] ⇌ Biotin [periplasm] | several | - | - | -
Biotin uptake via permease (reversible), periplasmatic | Biotin [periplasm] ⇌ Biotin [cytosol] | several | - | - | -
butanesulfonate diffusion extracellular to periplasm | butanesulfonate [extracellular space] ⇌ butanesulfonate [periplasm] | several | - | - | -
butanesulfonate transport via ABC system, periplasmatic | ATP [cytosol] + butanesulfonate [periplasm] + H2O [cytosol] → ADP [cytosol] + butanesulfonate [cytosol] + H+ [cytosol] + phosphate [cytosol] | several | - | - | -
Benzamide transport via proton symport, periplasm | Benzamide [periplasm] + H+ [periplasm] ⇌ Benzamide [cytosol] + H+ [cytosol] | several | - | - | -
Benzoic Acid Glucuronide diffusion extracellular to periplasm | Benzoic Acid Glucuronide [extracellular space] ⇌ Benzoic Acid Glucuronide [periplasm] | several | - | - | -
Glucuronate transport in via proton symport Benzoic Acid Glucuronide, periplasmatic | Benzoic Acid Glucuronide [periplasm] + H+ [periplasm] → Benzoic Acid Glucuronide [cytosol] + H+ [cytosol] | several | - | - | -
beta-glucuronidase reaction product export Benzoate, periplasmatic | benzoate [cytosol] → benzoate [periplasm] | several | - | - | -
benzoate diffusion extracellular to periplasm | benzoate [extracellular space] ⇌ benzoate [periplasm] | several | - | - | -
chenodeoxycholate diffusion extracellular to periplasm | chenodeoxycholate [extracellular space] ⇌ chenodeoxycholate [periplasm] | several | - | - | -
Bile acid transport, chenodeoxycholate, periplasmatic | chenodeoxycholate [periplasm] + H+ [periplasm] ⇌ chenodeoxycholate [cytosol] + H+ [cytosol] | several | - | - | -
calcium(2+) diffusion extracellular to periplasm | calcium(2+) [extracellular space] ⇌ calcium(2+) [periplasm] | several | 3.6.3.8 | - | -
Calcium transport via proton antiport, irreversible, periplasmatic | calcium(2+) [periplasm] + H+ [cytosol] → calcium(2+) [cytosol] + H+ [periplasm] | several | - | - | -
S-carboxy ibuprofen glucuronide diffusion extracellular to periplasm | S-carboxy ibuprofen glucuronide [extracellular space] ⇌ S-carboxy ibuprofen glucuronide [periplasm] | several | - | - | -
Glucuronate transport in via proton symport (in),S-carboxy ibuprofen glucuronide, periplasmatic | S-carboxy ibuprofen glucuronide [periplasm] + H+ [periplasm] → S-carboxy ibuprofen glucuronide [cytosol] + H+ [cytosol] | several | - | - | -
beta-glucuronidase reaction product export,S-carboxy ibuprofen, periplasmatic | S-carboxy ibuprofen [cytosol] → S-carboxy ibuprofen [periplasm] | several | - | - | -
S-carboxy ibuprofen diffusion extracellular to periplasm | S-carboxy ibuprofen [extracellular space] ⇌ S-carboxy ibuprofen [periplasm] | several | - | - | -
Cob(I)alamin diffusion extracellular to periplasm | Cob(I)alamin [extracellular space] ⇌ Cob(I)alamin [periplasm] | several | - | - | -
Cob(1)alamin transport via ABC system, periplasmatic | ATP [cytosol] + Cob(I)alamin [periplasm] + H2O [cytosol] → ADP [cytosol] + Cob(I)alamin [cytosol] + H+ [cytosol] + phosphate [cytosol] | several | 3.6.3.33 | - | -
Cobalamin secretion, periplasmatic | Cob(I)alamin [cytosol] → Cob(I)alamin [periplasm] | several | - | - | -
Cob(II)alamin diffusion extracellular to periplasm | Cob(II)alamin [extracellular space] ⇌ Cob(II)alamin [periplasm] | several | - | - | -
Cob(II)alamin transport via ABC system, periplasmatic | ATP [cytosol] + Cob(II)alamin [periplasm] + H2O [cytosol] → ADP [cytosol] + Cob(II)alamin [cytosol] + H+ [cytosol] + phosphate [cytosol] | several | - | - | -
Carbamazepine Glucuronide diffusion extracellular to periplasm | Carbamazepine Glucuronide [extracellular space] ⇌ Carbamazepine Glucuronide [periplasm] | several | - | - | -
Glucuronate transport in via proton symport Carbamazepine Glucuronide, periplasmatic | Carbamazepine Glucuronide [periplasm] + H+ [periplasm] → Carbamazepine Glucuronide [cytosol] + H+ [cytosol] | several | - | - | -
beta-glucuronidase reaction product export Carbamazepine, periplasmatic | Carbamazepine [cytosol] → Carbamazepine [periplasm] | several | - | - | -
Carbamazepine diffusion extracellular to periplasm | Carbamazepine [extracellular space] ⇌ Carbamazepine [periplasm] | several | - | - | -
cadmium transport out via ABC system, periplasmatic | ATP [cytosol] + Cadmium [cytosol] + H2O [cytosol] → ADP [cytosol] + Cadmium [periplasm] + H+ [cytosol] + phosphate [cytosol] | several | - | - | -
Cadmium diffusion extracellular to periplasm | Cadmium [extracellular space] ⇌ Cadmium [periplasm] | several | - | - | -
CD6168 Glucuronide diffusion extracellular to periplasm | CD6168 Glucuronide [extracellular space] ⇌ CD6168 Glucuronide [periplasm] | several | - | - | -
Glucuronate transport in via proton symport CD6168 Glucuronide, periplasmatic | CD6168 Glucuronide [periplasm] + H+ [periplasm] → CD6168 Glucuronide [cytosol] + H+ [cytosol] | several | - | - | -
beta-glucuronidase reaction product export CD6168, periplasmatic | CD6168 [cytosol] → CD6168 [periplasm] | several | - | - | -
CD6168 diffusion extracellular to periplasm | CD6168 [extracellular space] ⇌ CD6168 [periplasm] | several | - | - | -
L-cysteinylglycine diffusion extracellular to periplasm | L-cysteinylglycine [extracellular space] ⇌ L-cysteinylglycine [periplasm] | several | - | - | -
L-cysteinylglycine transport via ABC system, periplasmatic | ATP [cytosol] + L-cysteinylglycine [periplasm] + H2O [cytosol] → ADP [cytosol] + L-cysteinylglycine [cytosol] + H+ [cytosol] + phosphate [cytosol] | several | - | - | -
Chloramphenicol 3-Glucuronide diffusion extracellular to periplasm | Chloramphenicol 3-Glucuronide [extracellular space] ⇌ Chloramphenicol 3-Glucuronide [periplasm] | several | - | - | -
Glucuronate transport in via proton symport Chloramphenicol 3-Glucuronide, periplasmatic | Chloramphenicol 3-Glucuronide [periplasm] + H+ [periplasm] → Chloramphenicol 3-Glucuronide [cytosol] + H+ [cytosol] | several | - | - | -
beta-glucuronidase reaction product export Chloramphenicol, periplasmatic | Chloramphenicol [cytosol] → Chloramphenicol [periplasm] | several | - | - | -
Chloramphenicol diffusion extracellular to periplasm | Chloramphenicol [extracellular space] ⇌ Chloramphenicol [periplasm] | several | - | - | -
Cholate diffusion extracellular to periplasm | Cholate [extracellular space] ⇌ Cholate [periplasm] | several | - | - | -
Bile acid transport, cholate, periplasmatic | Cholate [periplasm] + H+ [periplasm] ⇌ Cholate [cytosol] + H+ [cytosol] | several | - | - | -
Choline diffusion extracellular to periplasm | Choline [extracellular space] ⇌ Choline [periplasm] | several | - | - | -
choline transport via proton symport, reversible, periplasmatic | Choline [periplasm] + H+ [periplasm] ⇌ Choline [cytosol] + H+ [cytosol] | several | - | - | -
Citrate diffusion extracellular to periplasm | Citrate [extracellular space] ⇌ Citrate [periplasm] | several | - | - | -
Citrate transport via succinate antiport, periplasmatic | Citrate [periplasm] + Succinate [cytosol] ⇌ Citrate [cytosol] + Succinate [periplasm] | several | - | - | -
succinate transport via proton symport (2 H), periplasmatic | 2 H+ [periplasm] + Succinate [periplasm] → 2 H+ [cytosol] + Succinate [cytosol] | several | - | - | -
Succinate transport via diffusion, periplasmatic | Succinate [cytosol] ⇌ Succinate [periplasm] | several | - | - | -
Succintate transport via proton symport (3 H), periplasmatic | 3 H+ [periplasm] + Succinate [periplasm] → 3 H+ [cytosol] + Succinate [cytosol] | several | - | - | -
Succinate diffusion extracellular to periplasm | Succinate [extracellular space] ⇌ Succinate [periplasm] | several | - | - | -
Carboxycelecoxib Glucuronide diffusion extracellular to periplasm | Carboxycelecoxib Glucuronide [extracellular space] ⇌ Carboxycelecoxib Glucuronide [periplasm] | several | - | - | -
Glucuronate transport in via proton symport Carboxycelecoxib Glucuronide, periplasmatic | Carboxycelecoxib Glucuronide [periplasm] + H+ [periplasm] → Carboxycelecoxib Glucuronide [cytosol] + H+ [cytosol] | several | - | - | -
beta-glucuronidase reaction product export Carboxycelecoxib, periplasmatic | Carboxycelecoxib [cytosol] → Carboxycelecoxib [periplasm] | several | - | - | -
Carboxycelecoxib diffusion extracellular to periplasm | Carboxycelecoxib [extracellular space] ⇌ Carboxycelecoxib [periplasm] | several | - | - | -
Celecoxib Glucuronide diffusion extracellular to periplasm | Celecoxib Glucuronide [extracellular space] ⇌ Celecoxib Glucuronide [periplasm] | several | - | - | -
Glucuronate transport in via proton symport Celecoxib Glucuronide, periplasmatic | Celecoxib Glucuronide [periplasm] + H+ [periplasm] → Celecoxib Glucuronide [cytosol] + H+ [cytosol] | several | - | - | -
beta-glucuronidase reaction product export Celecoxib, periplasmatic | Celecoxib [cytosol] → Celecoxib [periplasm] | several | - | - | -
Celecoxib diffusion extracellular to periplasm | Celecoxib [extracellular space] ⇌ Celecoxib [periplasm] | several | - | - | -
beta-glucuronidase reaction product export Clopidogrel Carboxylic Acid, periplasmatic | Clopidogrel Carboxylic Acid [cytosol] → Clopidogrel Carboxylic Acid [periplasm] | several | - | - | -
Clopidogrel Carboxylic Acid diffusion extracellular to periplasm | Clopidogrel Carboxylic Acid [extracellular space] ⇌ Clopidogrel Carboxylic Acid [periplasm] | several | - | - | -
Clopidogrel Acyl-Beta-D-Glucuronide diffusion extracellular to periplasm | Clopidogrel Acyl-Beta-D-Glucuronide [extracellular space] ⇌ Clopidogrel Acyl-Beta-D-Glucuronide [periplasm] | several | - | - | -
Glucuronate transport in via proton symport Clopidogrel Acyl-Beta-D-Glucuronide, periplasmatic | Clopidogrel Acyl-Beta-D-Glucuronide [periplasm] + H+ [periplasm] → Clopidogrel Acyl-Beta-D-Glucuronide [cytosol] + H+ [cytosol] | several | - | - | -
Chloride diffusion extracellular to periplasm | Chloride [extracellular space] ⇌ Chloride [periplasm] | several | - | - | -
Major Facilitator(MFS) TCDB:2.A.1.14.6, periplasmatic | Chloride [periplasm] ⇌ Chloride [cytosol] | several | - | - | -
carbon dioxide diffusion extracellular to periplasm | CO2 [extracellular space] ⇌ CO2 [periplasm] | several | - | - | -
CO2 Transporter via Diffusion, periplasmatic | CO2 [periplasm] ⇌ CO2 [cytosol] | several | - | - | -
Co2+ diffusion extracellular to periplasm | Co2+ [extracellular space] ⇌ Co2+ [periplasm] | several | - | - | -
cobalt transport in/out via permease (no H+), periplasmatic | Co2+ [cytosol] ⇌ Co2+ [periplasm] | several | - | - | -
L-Carnitine diffusion extracellular to periplasm | L-Carnitine [extracellular space] ⇌ L-Carnitine [periplasm] | several | - | - | -
Carnitine/butyrobetaine antiporter, periplasmatic | L-Carnitine [periplasm] + gamma-butyrobetaine [cytosol] ⇌ L-Carnitine [cytosol] + gamma-butyrobetaine [periplasm] | several | - | - | -
gamma-butyrobetaine diffusion extracellular to periplasm | gamma-butyrobetaine [extracellular space] ⇌ gamma-butyrobetaine [periplasm] | several | - | - | -
beta-glucuronidase reaction product export cerivastatin-M1, periplasmatic | cerivastatin-M1 [cytosol] → cerivastatin-M1 [periplasm] | several | - | - | -
cerivastatin-M1 diffusion extracellular to periplasm | cerivastatin-M1 [extracellular space] ⇌ cerivastatin-M1 [periplasm] | several | - | - | -
beta-glucuronidase reaction product export cerivastatin-M23, periplasmatic | cerivastatin-M23 [cytosol] → cerivastatin-M23 [periplasm] | several | - | - | -
cerivastatin-M23 diffusion extracellular to periplasm | cerivastatin-M23 [extracellular space] ⇌ cerivastatin-M23 [periplasm] | several | - | - | -
cytosine diffusion extracellular to periplasm | cytosine [extracellular space] ⇌ cytosine [periplasm] | several | - | - | -
cytosine transport in via proton symport, periplasmatic | cytosine [periplasm] + H+ [periplasm] → cytosine [cytosol] + H+ [cytosol] | several | - | - | -
crotonobetaine diffusion extracellular to periplasm | crotonobetaine [extracellular space] ⇌ crotonobetaine [periplasm] | several | - | - | -
Crotonobetaine transport, periplasmatic | crotonobetaine [cytosol] → crotonobetaine [periplasm] | several | - | - | -

Subsystem: Transport, periplasmatic